Lipopolysaccharide biosynthesis in Klebsiella aerogenes KCTC 2190
Subsystem of KBase model GCF_000215745.1, a genome-scale metabolic model of Klebsiella aerogenes KCTC 2190. It holds 18 reactions and 17 genes.
The model file names no subsystems; reactions are grouped by the subsystem or pathway that their identifiers have in BiGG, VMH, KEGG or MetaCyc, so a group may be only a fragment of its pathway.

1. phosphoenolpyruvate:D-arabinose-5-phosphate C-(1-carboxyvinyl)transferase (phosphate-hydrolysing, 2-carboxy-2-oxoethyl-forming), EC 2.5.1.55, 4.1.2.16
   H2O + Phosphoenolpyruvate + D-Arabinose5-phosphate -> Phosphate + 3-Deoxy-D-manno-octulosonate8-phosphate  (cytosol)
   Genes: EAE_16750
   KEGG R03254

2. 3-Deoxy-D-manno-octulosonate-8-phosphate 8-phosphohydrolase, EC 3.1.3.45
   H2O + 3-Deoxy-D-manno-octulosonate8-phosphate -> Phosphate + KDO  (cytosol)
   Genes: EAE_04425
   KEGG R03350

3. CTP:3-deoxy-D-manno-octulosonate cytidylyltransferase, EC 2.7.7.38
   CTP + KDO -> PPi + H+ + CMP-KDO  (cytosol)
   Genes: EAE_15190
   KEGG R03351

4. CMP-3-deoxy-D-manno-oct-2-ulosonate:(KDO)-lipid IVA 3-deoxy-D-manno-oct-2-ulosonate transferase, EC 2.4.99.13
   CMP-KDO + KDO-lipid IV(A) <-> CMP + H+ + kdo2-lipid iva  (cytosol)
   Genes: EAE_06360
   KEGG R06285

5. Endotoxin Synthesis (lauroyl transferase), EC 2.3.1.-, 2.3.1.241
   kdo2-lipid iva + Dodecanoyl-ACP -> Lauroyl-KDO2-lipid IV(A) + ACP  (cytosol)
   Genes: EAE_13225 and EAE_22825 and EAE_20940 and EAE_21810 and EAE_16260
   KEGG R05146

6. Endotoxin Synthesis (myristoyl transferase), EC 2.3.1.-
   Lauroyl-KDO2-lipid IV(A) + Myristoyl-ACP -> kdo2-lipid a + ACP  (cytosol)
   KEGG R05075

7. CMP-3-deoxy-D-manno-oct-2-ulosonate:lipid IVA 3-deoxy-D-manno-oct-2-ulosonate transferase, EC 2.4.99.12
   CMP-KDO + Lipid IV(A) <-> CMP + H+ + KDO-lipid IV(A)  (cytosol)
   Genes: EAE_06360
   KEGG R04658

8. (R)-3-Hydroxytetradecanoly-[acyl-carrier-protein]:UDP-N-acetyl-glucosamine 3-O-(3-hydroxytetradecanoyl)transferase, EC 2.3.1.129
   UDP-N-acetylglucosamine + H+ + HMA -> UDP-3-O-(beta-hydroxymyristoyl)-N-acetylglucosamine + ACP  (cytosol)
   Genes: EAE_11700
   KEGG R04567

9. UDP-3-O-[(3R)-3-hydroxymyristoyl]-N-acetylglucosamine amidohydrolase, EC 3.5.1.108
   H2O + UDP-3-O-(beta-hydroxymyristoyl)-N-acetylglucosamine <-> Acetate + UDP-3-O-(beta-hydroxymyristoyl)-D-glucosamine  (cytosol)
   Genes: EAE_11290
   KEGG R04587

10. (3R)-3-hydroxymyristoyl-[acyl-carrier protein]:UDP-3-O-[(3R)-3-hydroxymyristoyl]-alpha-D-glucosamine N-acetyltransferase, EC 2.3.1.191
   UDP-3-O-(beta-hydroxymyristoyl)-D-glucosamine + HMA -> UDP-2,3-bis(3-hydroxytetradecanoyl)glucosamine + ACP  (cytosol)
   Genes: EAE_11690
   KEGG R04550

11. UDP-2,3-bis(3-hydroxytetradecanoyl)glucosamine:2,3-bis-(3-hydroxytetradecanoyl)-alpha-D-glucosaminyl-1-phosphate 2,3-bis(3-hydroxytetradecanoyl)-glucosaminyltransferase, EC 2.4.1.182
   UDP-2,3-bis(3-hydroxytetradecanoyl)glucosamine + Lipid X <-> UDP + Lipid A disaccharide  (cytosol)
   Genes: EAE_11705
   KEGG R04606

12. ATP:2,3,2',3'-tetrakis(3-hydroxytetradecanoyl)-D-glucosaminyl-beta-D-1,6-glucosaminyl-alpha-phosphate 4-O'-phosphotransferase, EC 2.7.1.130
   ATP + Lipid A disaccharide <-> ADP + H+ + Lipid IV(A)  (cytosol)
   Genes: EAE_15175
   KEGG R04657

13. UDP-2,3-bis[(3R)-3-hydroxymyristoyl]-alpha-D-glucosamine 2,3-bis[(3R)-3-hydroxymyristoyl]-beta-D-glucosaminyl 1-phosphate phosphohydrolase, EC 3.6.1.54
   H2O + UDP-2,3-bis(3-hydroxytetradecanoyl)glucosamine -> 2 H+ + UMP + Lipid X  (cytosol)
   Genes: EAE_13125
   KEGG R04549

14. D-glycero-beta-D-manno-heptose-7-phosphate aldose-ketose-isomerase, EC 5.3.1.28
   Sedoheptulose7-phosphate -> D-Glycero-D-manno-heptose7-phosphate  (cytosol)
   KEGG R09768

15. ATP:D-glycero-beta-D-manno-heptose 7-phosphate 1-phosphotransferase, EC 2.7.1.167
   ATP + D-Glycero-D-manno-heptose7-phosphate -> ADP + H+ + D-Glycero-D-manno-heptose1-7-bisphosphate  (cytosol)
   KEGG R05646

16. D-glycero-beta-D-manno-heptose 1,7-bisphosphate 7-phosphohydrolase, EC 3.1.3.82
   H2O + D-Glycero-D-manno-heptose1-7-bisphosphate -> Phosphate + D-Glycero-D-manno-heptose1-phosphate  (cytosol)
   Genes: EAE_11800
   KEGG R05647

17. ATP:D-glycero-beta-D-manno-heptose 1-phosphate adenylyltransferase, EC 2.7.7.70
   ATP + D-Glycero-D-manno-heptose1-phosphate -> PPi + ADP-D-glycero-D-manno-heptose  (cytosol)
   KEGG R05644

18. ADP-D-glycero-D-manno-heptose 6-epimerase, EC 5.1.3.20
   ADP-D-glycero-D-manno-heptose <-> ADP-L-glycero-D-manno-heptose  (cytosol)
   Genes: EAE_06305
   KEGG R05176